Cell wall biosynthesis in Lachnoclostridium nov ERR1022305
Subsystem of AGORA2 Lachnoclostridium nov ERR1022305, a genome-scale metabolic model of Lachnoclostridium nov ERR1022305, version 2.01. It holds 42 reactions and 19 genes.
Reactions are grouped by the subsystem they have in other AGORA2 strains.

1. CDP-glycerol polyglycerophosphate glycerophosphotransferase
   N-Acetyl-beta-D-mannosaminyl-1,4-N-acetyl-D- glucosaminyldiphosphoundecaprenol + 45 CDPglycerol <=> 45 CMP + 45 proton + Prenol-45n teichoic acid  (cytoplasm)
   MetaNetX MNXR28650

2. D-alanine-polyphosphoribitol ligase
   45 D-alanine + 45 ATP + Prenol-45n teichoic acid => 45 AMP + 45 Water + 45 Diphosphate + Prenol-45n teichoic acid-alanine substituted  (cytoplasm)
   MetaNetX MNXR28649

3. Teichoic acid D-alanine substituted export
   Peptidoglycan polymer (n-1 subunits) + Prenol-45n teichoic acid-alanine substituted <=> glycerol teichoic acid (n=45), linked, D-ala substituted + Undecaprenyl phosphate  (cytoplasm)
   Genes: ERR1022305.contigs.RAST.CDS.1911 and unknown gene
   MetaNetX MNXR28654

4. UDP-N-acetylglucosamine:undecaprenylphosphate N-acetylglucosamine -1-phosphate transferase, EC 2.7.8.33
   UDP-N-acetyl-alpha-D-glucosamine(2-) + Undecaprenyl phosphate => UMP + Undecaprenyl diphospho N-acetyl-glucosamine  (cytoplasm)
   MetaNetX MNXR81467

5. Minor teichoic acid synthesis (n=30)
   Water + 30 UDP-N-acetyl-D-galactosamine(2-) + 30 UDPglucose <=> minor teichoic acid (acetylgalactosamine glucose phosphate, n=30) + 30 UDP + 30 UMP  (cytoplasm)
   MetaNetX MNXR84311

6. phospho-N-acetylmuramoyl-pentapeptide-transferase (gamma-glutamate), EC 2.7.8.13
   UDP-N-acetylmuramoyl-L-alanyl-gamma-D-glutamyl-L-lysyl-D-alanyl-D-alanine + Undecaprenyl phosphate => Undecaprenyl-diphospho-N-acetylmuramoyl-L-alanyl-gamma-D-glutamyl-L-lysyl-D-alanyl-D-alanine + UMP  (cytoplasm)
   Genes: ERR1022305.contigs.RAST.CDS.2855
   MetaNetX MNXR55822

7. UDP-N-acetylglucosamine-N-acetylmuramyl-(pentapeptide)pyrophosphoryl-undecaprenol N-acetylglucosamine transferase, EC 2.4.1.227
   Undecaprenyl-diphospho-N-acetylmuramoyl-L-alanyl-gamma-D-glutamyl-L-lysyl-D-alanyl-D-alanine + UDP-N-acetyl-alpha-D-glucosamine(2-) => proton + Undecaprenyl-diphospho-N-acetylmuramoyl-(N-acetylglucosamine)-L-alanyl-gamma-D-glutamyl-L-lysyl-D-alanyl-D-alanine + UDP  (cytoplasm)
   Genes: ERR1022305.contigs.RAST.CDS.788
   MetaNetX MNXR55984

8. glutamine synthetase (uaaGgla), EC 6.3.1.2
   ATP + Ammonium + Undecaprenyl-diphospho-N-acetylmuramoyl-(N-acetylglucosamine)-L-alanyl-gamma-D-glutamyl-L-lysyl-D-alanyl-D-alanine => ADP + proton + hydrogenphosphate + Undecaprenyl-diphospho-N-acetylmuramoyl-(N-acetylglucosamine)-L-alanyl-D-isoglutaminyl-L-lysyl-D-alanyl-D-alanine  (cytoplasm)
   Genes: ERR1022305.contigs.RAST.CDS.1745
   MetaNetX MNXR83020

9. phospho-N-acetylmuramoyl-pentapeptide-transferase (meso-2,6-diaminopimelate), EC 2.7.8.13
   Undecaprenyl phosphate + UDP-N-acetylmuramoyl-L-alanyl-D-glutamyl-meso-2,6-diaminopimeloyl-D-alanyl-D-alanine => Undecaprenyl-diphospho-N-acetylmuramoyl-L-alanyl-D-glutamyl-meso-2,6-diaminopimeloyl-D-alanyl-D-alanine + UMP  (cytoplasm)
   Genes: ERR1022305.contigs.RAST.CDS.2855
   MetaNetX MNXR4101

10. UDP-N-acetylglucosamine-N-acetylmuramyl-(pentapeptide)pyrophosphoryl-undecaprenol N-acetylglucosamine transferase, EC 2.4.1.227
   UDP-N-acetyl-alpha-D-glucosamine(2-) + Undecaprenyl-diphospho-N-acetylmuramoyl-L-alanyl-D-glutamyl-meso-2,6-diaminopimeloyl-D-alanyl-D-alanine => proton + Undecaprenyl-diphospho-N-acetylmuramoyl-(N-acetylglucosamine)-L-ala-D-glu-meso-2,6-diaminopimeloyl-D-ala-D-ala + UDP  (cytoplasm)
   Genes: ERR1022305.contigs.RAST.CDS.788
   MetaNetX MNXR55985

11. glutamine synthetase (uaagmda), EC 6.3.1.2
   ATP + Ammonium + Undecaprenyl-diphospho-N-acetylmuramoyl-(N-acetylglucosamine)-L-ala-D-glu-meso-2,6-diaminopimeloyl-D-ala-D-ala => ADP + proton + hydrogenphosphate + Undecaprenyl-diphospho-N-acetylmuramoyl-(N-acetylglucosamine)-L-alanyl-D-glutaminyl-meso-2,6-diaminopimeloyl-D-alanyl-D-alanine  (cytoplasm)
   Genes: ERR1022305.contigs.RAST.CDS.1745
   MetaNetX MNXR83021

12. Peptidoglycan subunit synthesis
   Peptidoglycan polymer (n-1 subunits) + proton + Undecaprenyl-diphospho-N-acetylmuramoyl-(N-acetylglucosamine)-L-ala-D-glu-meso-2,6-diaminopimeloyl-D-ala-D-ala => Peptidoglycan polymer (n subunits) + Carbon dioxide + Undecaprenyl diphosphate  (cytoplasm)
   Genes: ERR1022305.contigs.RAST.CDS.1801 or ERR1022305.contigs.RAST.CDS.1085
   MetaNetX MNXR67415

13. undecaprenyl-diphosphatase, EC 3.6.1.27
   Water + Undecaprenyl diphosphate => proton + hydrogenphosphate + Undecaprenyl phosphate  (cytoplasm)
   Genes: ERR1022305.contigs.RAST.CDS.2232
   MetaNetX MNXR55989

14. Teichoic acid glucose substituted export
   Peptidoglycan polymer (n-1 subunits) + Prenol-45n teichoic acid-glucose substituted <=> glycerol teichoic acid (n=45), linked, glucose substituted + Undecaprenyl phosphate  (cytoplasm)
   Genes: unknown gene and ERR1022305.contigs.RAST.CDS.1911
   MetaNetX MNXR28653

15. Teichoic acid unsubstituted export
   Peptidoglycan polymer (n-1 subunits) + Prenol-45n teichoic acid <=> glycerol teichoic acid (n=45), linked, unsubstituted + Undecaprenyl phosphate  (cytoplasm)
   Genes: unknown gene and ERR1022305.contigs.RAST.CDS.1911
   MetaNetX MNXR28652

16. Polyglycerol-phosphate alpha-glucosyltransferase
   Prenol-45n teichoic acid + 45 UDPglucose <=> 45 proton + Prenol-45n teichoic acid-glucose substituted + 45 UDP  (cytoplasm)
   MetaNetX MNXR80491

17. glucosamine-1-phosphate N-acetyltransferase, EC 2.3.1.157
   Acetyl-CoA + D-Glucosamine 1-phosphate => N-Acetyl-D-glucosamine 1-phosphate + Coenzyme A + proton  (cytoplasm)
   Genes: unknown gene and ERR1022305.contigs.RAST.CDS.1502
   MetaNetX MNXR2417

18. glutamine synthetase (uaaAgld), EC 6.3.1.2
   ATP + Ammonium + Undecaprenyl-diphospho-N-acetylmuramoyl-(N-acetylglucosamine)-L-alanyl-D-glutamyl-L-lysyl-D-alanyl-D-alanine => ADP + proton + hydrogenphosphate + Undecaprenyl-diphospho-N-acetylmuramoyl-(N-acetylglucosamine)-L-alanyl-D-glutaminyl-L-lysyl-D-alanyl-D-alanine  (cytoplasm)
   Genes: ERR1022305.contigs.RAST.CDS.1745
   MetaNetX MNXR83019

19. Hexadecanoyl(palmitoyl)-glycerol-3-phosphate O-acyltransferase
   Glycerol 3-phosphate + fa6coa,Iso-C16:0 CoA Isohexadecanoyl-CoA <=> 1-hexadecanoyl-sn-glycerol 3-phosphate + Coenzyme A  (cytoplasm)
   Genes: (ERR1022305.contigs.RAST.CDS.660 or ERR1022305.contigs.RAST.CDS.2847) and ERR1022305.contigs.RAST.CDS.1574
   MetaNetX MNXR80496

20. isoheptadecanoyl-UDP-glucosyltransferase (monoglucosyl)
   1,2-Diisoheptadecanoyl-sn-glycerol + UDPglucose <=> proton + Monoglucosyl-1,2 diisoheptadecanoylglycerol + UDP  (cytoplasm)
   Genes: ERR1022305.contigs.RAST.CDS.659
   MetaNetX MNXR80528

21. isoheptadecanoyl-UDP-glucosyltransferase (diglucosyl)
   Monoglucosyl-1,2 diisoheptadecanoylglycerol + UDPglucose <=> Diglucosyl-1,2 diisoheptadecanoylglycerol + proton + UDP  (cytoplasm)
   Genes: ERR1022305.contigs.RAST.CDS.659
   MetaNetX MNXR80519

22. isopentadecanoyl-UDP-glucosyltransferase (monoglucosyl)
   1,2-Diisopentadecanoyl-sn-glycerol + UDPglucose <=> proton + Monoglucosyl-1,2 diisopentadecanoylglycerol + UDP  (cytoplasm)
   Genes: ERR1022305.contigs.RAST.CDS.659
   MetaNetX MNXR80531

23. isopentadecanoyl-UDP-glucosyltransferase (diglucosyl)
   Monoglucosyl-1,2 diisopentadecanoylglycerol + UDPglucose <=> Diglucosyl-1,2 diisopentadecanoylglycerol + proton + UDP  (cytoplasm)
   Genes: ERR1022305.contigs.RAST.CDS.659
   MetaNetX MNXR80522

24. isotetradecanoyl-UDP-glucosyltransferase (monoglucosyl)
   1,2-Diisotetradecanoyl-sn-glycerol + UDPglucose <=> proton + Monoglucosyl-1,2 diisotetradecanoylglycerol + UDP  (cytoplasm)
   Genes: ERR1022305.contigs.RAST.CDS.659
   MetaNetX MNXR80530

25. isotetradecanoyl-UDP-glucosyltransferase (diglucosyl)
   Monoglucosyl-1,2 diisotetradecanoylglycerol + UDPglucose <=> Diglucosyl-1,2 diisotetradecanoylglycerol + proton + UDP  (cytoplasm)
   Genes: ERR1022305.contigs.RAST.CDS.659
   MetaNetX MNXR80521

26. isohexadecanoyl-UDP-glucosyltransferase (monoglucosyl)
   1,2-Diisohexadecanoyl-sn-glycerol + UDPglucose <=> proton + Monoglucosyl-1,2 diisohexadecanoylglycerol + UDP  (cytoplasm)
   Genes: ERR1022305.contigs.RAST.CDS.659
   MetaNetX MNXR80533

27. isohexadecanoyl-UDP-glucosyltransferase (diglucosyl)
   Monoglucosyl-1,2 diisohexadecanoylglycerol + UDPglucose <=> Diglucosyl-1,2 diisohexadecanoylglycerol + proton + UDP  (cytoplasm)
   Genes: ERR1022305.contigs.RAST.CDS.659
   MetaNetX MNXR80524

28. Myristoyl-UDP-glucosyltransferase monoglucosyl
   1,2-Diacyl-sn-glycerol (ditetradecanoyl, n-C14:0) + UDPglucose <=> proton + Monoglucosyl-1,2 dimyristoylglycerol + UDP  (cytoplasm)
   Genes: ERR1022305.contigs.RAST.CDS.659
   MetaNetX MNXR80526

29. Myristoyl-UDP-glucosyltransferase diglucosyl
   Monoglucosyl-1,2 dimyristoylglycerol + UDPglucose <=> Diglucosyl-1,2 dimyristoylglycerol + proton + UDP  (cytoplasm)
   Genes: ERR1022305.contigs.RAST.CDS.659
   MetaNetX MNXR80517

30. phosphoglucosamine mutase, EC 5.4.2.10
   D-Glucosamine 1-phosphate <=> D-Glucosamine 6-phosphate  (cytoplasm)
   Genes: ERR1022305.contigs.RAST.CDS.1646 or ERR1022305.contigs.RAST.CDS.990
   MetaNetX MNXR4183

31. Palmitoyl-UDP-glucosyltransferase monoglucosyl
   1,2-Diacyl-sn-glycerol (dihexadecanoyl, n-C16:0) + UDPglucose <=> proton + Monoglucosyl-1,2 dipalmitoylglycerol + UDP  (cytoplasm)
   Genes: ERR1022305.contigs.RAST.CDS.659
   MetaNetX MNXR80525

32. Palmitoyl-UDP-glucosyltransferase diglucosyl
   Monoglucosyl-1,2 dipalmitoylglycerol + UDPglucose <=> Diglucosyl-1,2 dipalmitoylglycerol + proton + UDP  (cytoplasm)
   Genes: ERR1022305.contigs.RAST.CDS.659
   MetaNetX MNXR80516

33. Stearoyl-glycerol-3-phosphate O-acyltransferase
   Glycerol 3-phosphate + Stearoyl-CoA (n-C18:0CoA) => 1-octadecanoyl-sn-glycerol 3-phosphate + Coenzyme A  (cytoplasm)
   Genes: (ERR1022305.contigs.RAST.CDS.2847 or ERR1022305.contigs.RAST.CDS.660) and ERR1022305.contigs.RAST.CDS.1574
   MetaNetX MNXR92341

34. Stearoyl-UDP-glucosyltransferase monoglucosyl
   1,2-Diacyl-sn-glycerol (dioctadecanoyl, n-C18:0) + UDPglucose => proton + Monoglucosyl-1,2 distearoylglycerol + UDP  (cytoplasm)
   Genes: ERR1022305.contigs.RAST.CDS.659
   MetaNetX MNXR94335

35. Stearoyl-UDP-glucosyltransferase diglucosyl
   Monoglucosyl-1,2 distearoylglycerol + UDPglucose => Diglucosyl-1,2 distearoylglycerol + proton + UDP  (cytoplasm)
   Genes: ERR1022305.contigs.RAST.CDS.659
   MetaNetX MNXR80518

36. Tetradecanoyl-CoA(myristoyl)-glycerol-3-phosphate O-acyltransferase
   Glycerol 3-phosphate + Tetradecanoyl-CoA (n-C14:0CoA) <=> 1-tetradecanoyl-sn-glycerol 3-phosphate + Coenzyme A  (cytoplasm)
   Genes: ERR1022305.contigs.RAST.CDS.1574 and (ERR1022305.contigs.RAST.CDS.660 or ERR1022305.contigs.RAST.CDS.2847)
   MetaNetX MNXR28660

37. UDP-N-acetylenolpyruvoylglucosamine reductase, EC 1.1.1.158
   proton + Nicotinamide adenine dinucleotide phosphate - reduced + UDP-N-acetyl-3-O-(1-carboxyvinyl)-D-glucosamine => Nicotinamide adenine dinucleotide phosphate + UDP-N-acetylmuramate  (cytoplasm)
   Genes: ERR1022305.contigs.RAST.CDS.1374
   MetaNetX MNXR55988

38. UDP-N-acetylmuramoyl-L-alanine synthetase, EC 6.3.2.8
   L-alanine + ATP + UDP-N-acetylmuramate => ADP + proton + hydrogenphosphate + UDP-N-acetylmuramoyl-L-alanine  (cytoplasm)
   Genes: ERR1022305.contigs.RAST.CDS.1014
   MetaNetX MNXR55986

39. UDP-N-acetylmuramoyl-L-alanyl-D-glutamate synthetase, EC 6.3.2.9
   ATP + D-Glutamate + UDP-N-acetylmuramoyl-L-alanine => ADP + proton + hydrogenphosphate + UDP-N-acetylmuramoyl-L-alanyl-D-glutamate  (cytoplasm)
   Genes: ERR1022305.contigs.RAST.CDS.2854
   MetaNetX MNXR5205

40. UDP-N-acetylmuramoyl-L-alanyl-D-glutamyl-meso-2,6-diaminopimelate synthetase, EC 6.3.2.13
   meso-2,6-Diaminoheptanedioate + ATP + UDP-N-acetylmuramoyl-L-alanyl-D-glutamate => ADP + proton + hydrogenphosphate + UDP-N-acetylmuramoyl-L-alanyl-D-gamma-glutamyl-meso-2,6-diaminopimelate  (cytoplasm)
   Genes: ERR1022305.contigs.RAST.CDS.448
   MetaNetX MNXR5186

41. UDP-N-acetylmuramoyl-L-alanyl-D-glutamyl-meso-2,6-diaminopimeloyl-D-alanyl-D-alanine synthetase, EC 6.3.2.15
   D-Alanyl-D-alanine + ATP + UDP-N-acetylmuramoyl-L-alanyl-D-gamma-glutamyl-meso-2,6-diaminopimelate => ADP + proton + hydrogenphosphate + UDP-N-acetylmuramoyl-L-alanyl-D-glutamyl-meso-2,6-diaminopimeloyl-D-alanyl-D-alanine  (cytoplasm)
   MetaNetX MNXR5251

42. Undecaprenyl diphosphate synthase, EC 2.5.1.31
   Farnesyl diphosphate + 8 Isopentenyl diphosphate => 8 Diphosphate + Undecaprenyl diphosphate  (cytoplasm)
   Genes: ERR1022305.contigs.RAST.CDS.352
   MetaNetX MNXR55990

Genes: ERR1022305.contigs.RAST.CDS.1502, ERR1022305.contigs.RAST.CDS.1745, ERR1022305.contigs.RAST.CDS.660, ERR1022305.contigs.RAST.CDS.2847, ERR1022305.contigs.RAST.CDS.1574, ERR1022305.contigs.RAST.CDS.659, ERR1022305.contigs.RAST.CDS.2855, ERR1022305.contigs.RAST.CDS.1801, ERR1022305.contigs.RAST.CDS.1085, ERR1022305.contigs.RAST.CDS.1646, ERR1022305.contigs.RAST.CDS.990, ERR1022305.contigs.RAST.CDS.1911, ERR1022305.contigs.RAST.CDS.448, ERR1022305.contigs.RAST.CDS.788, ERR1022305.contigs.RAST.CDS.2854, ERR1022305.contigs.RAST.CDS.1014, ERR1022305.contigs.RAST.CDS.1374, ERR1022305.contigs.RAST.CDS.2232, ERR1022305.contigs.RAST.CDS.352